Differentially expressed in FDCP 8 homolog (gene DEF8, UniProt Q6ZN54, HMDBP10950, locus 16q24.3); also called DEF-8 (part 1 of 2)

Organism: Homo sapiens
General function: Involved in intracellular signaling pathway
Domains: C1_1 (PF00130)

Associated metabolites
DG(14:0/14:0/0:0); DG(14:0/14:1(9Z)/0:0); DG(14:0/15:0/0:0); DG(14:0/16:0/0:0); DG(14:0/16:1(9Z)/0:0); DG(14:0/18:0/0:0); DG(14:0/18:1(11Z)/0:0); DG(14:0/18:1(9Z)/0:0); DG(14:0/18:2(9Z,12Z)/0:0); DG(14:0/18:3(6Z,9Z,12Z)/0:0); DG(14:0/18:3(9Z,12Z,15Z)/0:0); DG(14:0/18:4(6Z,9Z,12Z,15Z)/0:0); DG(14:0/20:0/0:0); DG(14:0/20:1(11Z)/0:0); DG(14:0/20:2(11Z,14Z)/0:0); DG(14:0/20:3(5Z,8Z,11Z)/0:0); DG(14:0/20:3(8Z,11Z,14Z)/0:0); DG(14:0/20:4(5Z,8Z,11Z,14Z)/0:0); DG(14:0/20:4(8Z,11Z,14Z,17Z)/0:0); DG(14:0/20:5(5Z,8Z,11Z,14Z,17Z)/0:0); DG(14:0/22:0/0:0); DG(14:0/22:1(13Z)/0:0); DG(14:0/22:2(13Z,16Z)/0:0); DG(14:0/22:4(7Z,10Z,13Z,16Z)/0:0); DG(14:0/22:5(4Z,7Z,10Z,13Z,16Z)/0:0); DG(14:0/22:5(7Z,10Z,13Z,16Z,19Z)/0:0); DG(14:0/22:6(4Z,7Z,10Z,13Z,16Z,19Z)/0:0); DG(14:0/24:0/0:0); DG(14:0/24:1(15Z)/0:0); DG(14:1(9Z)/14:0/0:0); DG(14:1(9Z)/14:1(9Z)/0:0); DG(14:1(9Z)/15:0/0:0); DG(14:1(9Z)/16:0/0:0); DG(14:1(9Z)/16:1(9Z)/0:0); DG(14:1(9Z)/18:0/0:0); DG(14:1(9Z)/18:1(11Z)/0:0); DG(14:1(9Z)/18:1(9Z)/0:0); DG(14:1(9Z)/18:2(9Z,12Z)/0:0); DG(14:1(9Z)/18:3(6Z,9Z,12Z)/0:0); DG(14:1(9Z)/18:3(9Z,12Z,15Z)/0:0); DG(14:1(9Z)/18:4(6Z,9Z,12Z,15Z)/0:0); DG(14:1(9Z)/20:0/0:0); DG(14:1(9Z)/20:1(11Z)/0:0); DG(14:1(9Z)/20:2(11Z,14Z)/0:0); DG(14:1(9Z)/20:3(5Z,8Z,11Z)/0:0); DG(14:1(9Z)/20:3(8Z,11Z,14Z)/0:0); DG(14:1(9Z)/20:4(5Z,8Z,11Z,14Z)/0:0); DG(14:1(9Z)/20:4(8Z,11Z,14Z,17Z)/0:0); DG(14:1(9Z)/20:5(5Z,8Z,11Z,14Z,17Z)/0:0); DG(14:1(9Z)/22:0/0:0); DG(14:1(9Z)/22:1(13Z)/0:0); DG(14:1(9Z)/22:2(13Z,16Z)/0:0); DG(14:1(9Z)/22:4(7Z,10Z,13Z,16Z)/0:0); DG(14:1(9Z)/22:5(4Z,7Z,10Z,13Z,16Z)/0:0); DG(14:1(9Z)/22:5(7Z,10Z,13Z,16Z,19Z)/0:0); DG(14:1(9Z)/22:6(4Z,7Z,10Z,13Z,16Z,19Z)/0:0); DG(14:1(9Z)/24:0/0:0); DG(14:1(9Z)/24:1(15Z)/0:0); DG(15:0/14:0/0:0); DG(15:0/14:1(9Z)/0:0); DG(15:0/15:0/0:0); DG(15:0/16:0/0:0); DG(15:0/16:1(9Z)/0:0); DG(15:0/18:0/0:0); DG(15:0/18:1(11Z)/0:0); DG(15:0/18:1(9Z)/0:0); DG(15:0/18:2(9Z,12Z)/0:0); DG(15:0/18:3(6Z,9Z,12Z)/0:0); DG(15:0/18:3(9Z,12Z,15Z)/0:0); DG(15:0/18:4(6Z,9Z,12Z,15Z)/0:0); DG(15:0/20:0/0:0); DG(15:0/20:1(11Z)/0:0); DG(15:0/20:2(11Z,14Z)/0:0); DG(15:0/20:3(5Z,8Z,11Z)/0:0); DG(15:0/20:3(8Z,11Z,14Z)/0:0); DG(15:0/20:4(5Z,8Z,11Z,14Z)/0:0); DG(15:0/20:4(8Z,11Z,14Z,17Z)/0:0); DG(15:0/20:5(5Z,8Z,11Z,14Z,17Z)/0:0); DG(15:0/22:0/0:0); DG(15:0/22:1(13Z)/0:0); DG(15:0/22:2(13Z,16Z)/0:0); DG(15:0/22:4(7Z,10Z,13Z,16Z)/0:0); DG(15:0/22:5(4Z,7Z,10Z,13Z,16Z)/0:0); DG(15:0/22:5(7Z,10Z,13Z,16Z,19Z)/0:0); DG(15:0/22:6(4Z,7Z,10Z,13Z,16Z,19Z)/0:0); DG(15:0/24:0/0:0); DG(15:0/24:1(15Z)/0:0); DG(16:0/14:0/0:0); DG(16:0/14:1(9Z)/0:0); DG(16:0/15:0/0:0); DG(16:0/16:0/0:0); DG(16:0/16:1(9Z)/0:0); DG(16:0/18:0/0:0); DG(16:0/18:1(11Z)/0:0); DG(16:0/18:1(9Z)/0:0); DG(16:0/18:2(9Z,12Z)/0:0); DG(16:0/18:3(6Z,9Z,12Z)/0:0); DG(16:0/18:3(9Z,12Z,15Z)/0:0); DG(16:0/18:4(6Z,9Z,12Z,15Z)/0:0); DG(16:0/20:0/0:0); DG(16:0/20:1(11Z)/0:0); DG(16:0/20:2(11Z,14Z)/0:0); DG(16:0/20:3(5Z,8Z,11Z)/0:0); DG(16:0/20:3(8Z,11Z,14Z)/0:0); DG(16:0/20:4(5Z,8Z,11Z,14Z)/0:0); DG(16:0/20:4(8Z,11Z,14Z,17Z)/0:0); DG(16:0/20:5(5Z,8Z,11Z,14Z,17Z)/0:0); DG(16:0/22:0/0:0); DG(16:0/22:1(13Z)/0:0); DG(16:0/22:2(13Z,16Z)/0:0); DG(16:0/22:4(7Z,10Z,13Z,16Z)/0:0); DG(16:0/22:5(4Z,7Z,10Z,13Z,16Z)/0:0); DG(16:0/22:5(7Z,10Z,13Z,16Z,19Z)/0:0); DG(16:0/22:6(4Z,7Z,10Z,13Z,16Z,19Z)/0:0); DG(16:0/24:0/0:0); DG(16:0/24:1(15Z)/0:0); DG(16:1(9Z)/14:0/0:0); DG(16:1(9Z)/14:1(9Z)/0:0); DG(16:1(9Z)/15:0/0:0); DG(16:1(9Z)/16:0/0:0); DG(16:1(9Z)/16:1(9Z)/0:0); DG(16:1(9Z)/18:0/0:0); DG(16:1(9Z)/18:1(11Z)/0:0); DG(16:1(9Z)/18:1(9Z)/0:0); DG(16:1(9Z)/18:2(9Z,12Z)/0:0); DG(16:1(9Z)/18:3(6Z,9Z,12Z)/0:0); DG(16:1(9Z)/18:3(9Z,12Z,15Z)/0:0); DG(16:1(9Z)/18:4(6Z,9Z,12Z,15Z)/0:0); DG(16:1(9Z)/20:0/0:0); DG(16:1(9Z)/20:1(11Z)/0:0); DG(16:1(9Z)/20:2(11Z,14Z)/0:0); DG(16:1(9Z)/20:3(5Z,8Z,11Z)/0:0); DG(16:1(9Z)/20:3(8Z,11Z,14Z)/0:0); DG(16:1(9Z)/20:4(5Z,8Z,11Z,14Z)/0:0); DG(16:1(9Z)/20:4(8Z,11Z,14Z,17Z)/0:0); DG(16:1(9Z)/20:5(5Z,8Z,11Z,14Z,17Z)/0:0); DG(16:1(9Z)/22:0/0:0); DG(16:1(9Z)/22:1(13Z)/0:0); DG(16:1(9Z)/22:2(13Z,16Z)/0:0); DG(16:1(9Z)/22:4(7Z,10Z,13Z,16Z)/0:0); DG(16:1(9Z)/22:5(4Z,7Z,10Z,13Z,16Z)/0:0); DG(16:1(9Z)/22:5(7Z,10Z,13Z,16Z,19Z)/0:0); DG(16:1(9Z)/22:6(4Z,7Z,10Z,13Z,16Z,19Z)/0:0); DG(16:1(9Z)/24:0/0:0); DG(16:1(9Z)/24:1(15Z)/0:0); DG(18:0/14:0/0:0); DG(18:0/14:1(9Z)/0:0); DG(18:0/15:0/0:0); DG(18:0/16:0/0:0); DG(18:0/16:1(9Z)/0:0); DG(18:0/18:0/0:0); DG(18:0/18:1(11Z)/0:0); DG(18:0/18:1(9Z)/0:0); DG(18:0/18:2(9Z,12Z)/0:0); DG(18:0/18:3(6Z,9Z,12Z)/0:0); DG(18:0/18:3(9Z,12Z,15Z)/0:0); DG(18:0/18:4(6Z,9Z,12Z,15Z)/0:0); DG(18:0/20:0/0:0); DG(18:0/20:1(11Z)/0:0); DG(18:0/20:2(11Z,14Z)/0:0); DG(18:0/20:3(5Z,8Z,11Z)/0:0); DG(18:0/20:3(8Z,11Z,14Z)/0:0); DG(18:0/20:4(5Z,8Z,11Z,14Z)/0:0); DG(18:0/20:4(8Z,11Z,14Z,17Z)/0:0); DG(18:0/20:5(5Z,8Z,11Z,14Z,17Z)/0:0); DG(18:0/22:0/0:0); DG(18:0/22:1(13Z)/0:0); DG(18:0/22:2(13Z,16Z)/0:0); DG(18:0/22:4(7Z,10Z,13Z,16Z)/0:0); DG(18:0/22:5(4Z,7Z,10Z,13Z,16Z)/0:0); DG(18:0/22:5(7Z,10Z,13Z,16Z,19Z)/0:0); DG(18:0/22:6(4Z,7Z,10Z,13Z,16Z,19Z)/0:0); DG(18:0/24:0/0:0); DG(18:0/24:1(15Z)/0:0); DG(18:1(11Z)/14:0/0:0); DG(18:1(11Z)/14:1(9Z)/0:0); DG(18:1(11Z)/15:0/0:0); DG(18:1(11Z)/16:0/0:0); DG(18:1(11Z)/16:1(9Z)/0:0); DG(18:1(11Z)/18:0/0:0); DG(18:1(11Z)/18:1(11Z)/0:0); DG(18:1(11Z)/18:1(9Z)/0:0); DG(18:1(11Z)/18:2(9Z,12Z)/0:0); DG(18:1(11Z)/18:3(6Z,9Z,12Z)/0:0); DG(18:1(11Z)/18:3(9Z,12Z,15Z)/0:0); DG(18:1(11Z)/18:4(6Z,9Z,12Z,15Z)/0:0); DG(18:1(11Z)/20:0/0:0); DG(18:1(11Z)/20:1(11Z)/0:0); DG(18:1(11Z)/20:2(11Z,14Z)/0:0); DG(18:1(11Z)/20:3(5Z,8Z,11Z)/0:0); DG(18:1(11Z)/20:3(8Z,11Z,14Z)/0:0); DG(18:1(11Z)/20:4(5Z,8Z,11Z,14Z)/0:0); DG(18:1(11Z)/20:4(8Z,11Z,14Z,17Z)/0:0); DG(18:1(11Z)/20:5(5Z,8Z,11Z,14Z,17Z)/0:0); DG(18:1(11Z)/22:0/0:0); DG(18:1(11Z)/22:1(13Z)/0:0); DG(18:1(11Z)/22:2(13Z,16Z)/0:0); DG(18:1(11Z)/22:4(7Z,10Z,13Z,16Z)/0:0); DG(18:1(11Z)/22:5(4Z,7Z,10Z,13Z,16Z)/0:0); DG(18:1(11Z)/22:5(7Z,10Z,13Z,16Z,19Z)/0:0); DG(18:1(11Z)/22:6(4Z,7Z,10Z,13Z,16Z,19Z)/0:0); DG(18:1(11Z)/24:0/0:0); DG(18:1(11Z)/24:1(15Z)/0:0); DG(18:1(9Z)/14:0/0:0); DG(18:1(9Z)/14:1(9Z)/0:0); DG(18:1(9Z)/15:0/0:0); DG(18:1(9Z)/16:0/0:0); DG(18:1(9Z)/16:1(9Z)/0:0); DG(18:1(9Z)/18:0/0:0); DG(18:1(9Z)/18:1(11Z)/0:0); DG(18:1(9Z)/18:1(9Z)/0:0); DG(18:1(9Z)/18:2(9Z,12Z)/0:0); DG(18:1(9Z)/18:3(6Z,9Z,12Z)/0:0); DG(18:1(9Z)/18:3(9Z,12Z,15Z)/0:0); DG(18:1(9Z)/18:4(6Z,9Z,12Z,15Z)/0:0); DG(18:1(9Z)/20:0/0:0); DG(18:1(9Z)/20:1(11Z)/0:0); DG(18:1(9Z)/20:2(11Z,14Z)/0:0); DG(18:1(9Z)/20:3(5Z,8Z,11Z)/0:0); DG(18:1(9Z)/20:3(8Z,11Z,14Z)/0:0); DG(18:1(9Z)/20:4(5Z,8Z,11Z,14Z)/0:0); DG(18:1(9Z)/20:4(8Z,11Z,14Z,17Z)/0:0); DG(18:1(9Z)/20:5(5Z,8Z,11Z,14Z,17Z)/0:0); DG(18:1(9Z)/22:0/0:0); DG(18:1(9Z)/22:1(13Z)/0:0); DG(18:1(9Z)/22:2(13Z,16Z)/0:0); DG(18:1(9Z)/22:4(7Z,10Z,13Z,16Z)/0:0); DG(18:1(9Z)/22:5(4Z,7Z,10Z,13Z,16Z)/0:0); DG(18:1(9Z)/22:5(7Z,10Z,13Z,16Z,19Z)/0:0); DG(18:1(9Z)/22:6(4Z,7Z,10Z,13Z,16Z,19Z)/0:0); DG(18:1(9Z)/24:0/0:0); DG(18:1(9Z)/24:1(15Z)/0:0); DG(18:2(9Z,12Z)/14:0/0:0); DG(18:2(9Z,12Z)/14:1(9Z)/0:0); DG(18:2(9Z,12Z)/15:0/0:0); DG(18:2(9Z,12Z)/16:0/0:0); DG(18:2(9Z,12Z)/16:1(9Z)/0:0); DG(18:2(9Z,12Z)/18:0/0:0); DG(18:2(9Z,12Z)/18:1(11Z)/0:0); DG(18:2(9Z,12Z)/18:1(9Z)/0:0); DG(18:2(9Z,12Z)/18:2(9Z,12Z)/0:0); DG(18:2(9Z,12Z)/18:3(6Z,9Z,12Z)/0:0); DG(18:2(9Z,12Z)/18:3(9Z,12Z,15Z)/0:0); DG(18:2(9Z,12Z)/18:4(6Z,9Z,12Z,15Z)/0:0); DG(18:2(9Z,12Z)/20:0/0:0); DG(18:2(9Z,12Z)/20:1(11Z)/0:0); DG(18:2(9Z,12Z)/20:2(11Z,14Z)/0:0); DG(18:2(9Z,12Z)/20:3(5Z,8Z,11Z)/0:0); DG(18:2(9Z,12Z)/20:3(8Z,11Z,14Z)/0:0); DG(18:2(9Z,12Z)/20:4(5Z,8Z,11Z,14Z)/0:0); DG(18:2(9Z,12Z)/20:4(8Z,11Z,14Z,17Z)/0:0); DG(18:2(9Z,12Z)/20:5(5Z,8Z,11Z,14Z,17Z)/0:0); DG(18:2(9Z,12Z)/22:0/0:0); DG(18:2(9Z,12Z)/22:1(13Z)/0:0); DG(18:2(9Z,12Z)/22:2(13Z,16Z)/0:0); DG(18:2(9Z,12Z)/22:4(7Z,10Z,13Z,16Z)/0:0); DG(18:2(9Z,12Z)/22:5(4Z,7Z,10Z,13Z,16Z)/0:0); DG(18:2(9Z,12Z)/22:5(7Z,10Z,13Z,16Z,19Z)/0:0); DG(18:2(9Z,12Z)/22:6(4Z,7Z,10Z,13Z,16Z,19Z)/0:0); DG(18:2(9Z,12Z)/24:0/0:0); DG(18:2(9Z,12Z)/24:1(15Z)/0:0); DG(18:3(6Z,9Z,12Z)/14:0/0:0); DG(18:3(6Z,9Z,12Z)/14:1(9Z)/0:0); DG(18:3(6Z,9Z,12Z)/15:0/0:0); DG(18:3(6Z,9Z,12Z)/16:0/0:0); DG(18:3(6Z,9Z,12Z)/16:1(9Z)/0:0); DG(18:3(6Z,9Z,12Z)/18:0/0:0); DG(18:3(6Z,9Z,12Z)/18:1(11Z)/0:0); DG(18:3(6Z,9Z,12Z)/18:1(9Z)/0:0); DG(18:3(6Z,9Z,12Z)/18:2(9Z,12Z)/0:0); DG(18:3(6Z,9Z,12Z)/18:3(6Z,9Z,12Z)/0:0); DG(18:3(6Z,9Z,12Z)/18:3(9Z,12Z,15Z)/0:0); DG(18:3(6Z,9Z,12Z)/18:4(6Z,9Z,12Z,15Z)/0:0); DG(18:3(6Z,9Z,12Z)/20:0/0:0); DG(18:3(6Z,9Z,12Z)/20:1(11Z)/0:0); DG(18:3(6Z,9Z,12Z)/20:2(11Z,14Z)/0:0); DG(18:3(6Z,9Z,12Z)/20:3(5Z,8Z,11Z)/0:0); DG(18:3(6Z,9Z,12Z)/20:3(8Z,11Z,14Z)/0:0); DG(18:3(6Z,9Z,12Z)/20:4(5Z,8Z,11Z,14Z)/0:0); DG(18:3(6Z,9Z,12Z)/20:4(8Z,11Z,14Z,17Z)/0:0); DG(18:3(6Z,9Z,12Z)/20:5(5Z,8Z,11Z,14Z,17Z)/0:0); DG(18:3(6Z,9Z,12Z)/22:0/0:0); DG(18:3(6Z,9Z,12Z)/22:1(13Z)/0:0); DG(18:3(6Z,9Z,12Z)/22:2(13Z,16Z)/0:0); DG(18:3(6Z,9Z,12Z)/22:4(7Z,10Z,13Z,16Z)/0:0); DG(18:3(6Z,9Z,12Z)/22:5(4Z,7Z,10Z,13Z,16Z)/0:0); DG(18:3(6Z,9Z,12Z)/22:5(7Z,10Z,13Z,16Z,19Z)/0:0); DG(18:3(6Z,9Z,12Z)/22:6(4Z,7Z,10Z,13Z,16Z,19Z)/0:0); DG(18:3(6Z,9Z,12Z)/24:0/0:0); DG(18:3(6Z,9Z,12Z)/24:1(15Z)/0:0); DG(18:3(9Z,12Z,15Z)/14:0/0:0); DG(18:3(9Z,12Z,15Z)/14:1(9Z)/0:0); DG(18:3(9Z,12Z,15Z)/15:0/0:0); DG(18:3(9Z,12Z,15Z)/16:0/0:0); DG(18:3(9Z,12Z,15Z)/16:1(9Z)/0:0); DG(18:3(9Z,12Z,15Z)/18:0/0:0); DG(18:3(9Z,12Z,15Z)/18:1(11Z)/0:0); DG(18:3(9Z,12Z,15Z)/18:1(9Z)/0:0); DG(18:3(9Z,12Z,15Z)/18:2(9Z,12Z)/0:0); DG(18:3(9Z,12Z,15Z)/18:3(6Z,9Z,12Z)/0:0); DG(18:3(9Z,12Z,15Z)/18:3(9Z,12Z,15Z)/0:0); DG(18:3(9Z,12Z,15Z)/18:4(6Z,9Z,12Z,15Z)/0:0); DG(18:3(9Z,12Z,15Z)/20:0/0:0); DG(18:3(9Z,12Z,15Z)/20:1(11Z)/0:0); DG(18:3(9Z,12Z,15Z)/20:2(11Z,14Z)/0:0); DG(18:3(9Z,12Z,15Z)/20:3(5Z,8Z,11Z)/0:0); DG(18:3(9Z,12Z,15Z)/20:3(8Z,11Z,14Z)/0:0); DG(18:3(9Z,12Z,15Z)/20:4(5Z,8Z,11Z,14Z)/0:0); DG(18:3(9Z,12Z,15Z)/20:4(8Z,11Z,14Z,17Z)/0:0); DG(18:3(9Z,12Z,15Z)/20:5(5Z,8Z,11Z,14Z,17Z)/0:0); DG(18:3(9Z,12Z,15Z)/22:0/0:0); DG(18:3(9Z,12Z,15Z)/22:1(13Z)/0:0); DG(18:3(9Z,12Z,15Z)/22:2(13Z,16Z)/0:0); DG(18:3(9Z,12Z,15Z)/22:4(7Z,10Z,13Z,16Z)/0:0); DG(18:3(9Z,12Z,15Z)/22:5(4Z,7Z,10Z,13Z,16Z)/0:0); DG(18:3(9Z,12Z,15Z)/22:5(7Z,10Z,13Z,16Z,19Z)/0:0); DG(18:3(9Z,12Z,15Z)/22:6(4Z,7Z,10Z,13Z,16Z,19Z)/0:0); DG(18:3(9Z,12Z,15Z)/24:0/0:0); DG(18:3(9Z,12Z,15Z)/24:1(15Z)/0:0); DG(18:4(6Z,9Z,12Z,15Z)/14:0/0:0); DG(18:4(6Z,9Z,12Z,15Z)/14:1(9Z)/0:0); DG(18:4(6Z,9Z,12Z,15Z)/15:0/0:0); DG(18:4(6Z,9Z,12Z,15Z)/16:0/0:0); DG(18:4(6Z,9Z,12Z,15Z)/16:1(9Z)/0:0); DG(18:4(6Z,9Z,12Z,15Z)/18:0/0:0); DG(18:4(6Z,9Z,12Z,15Z)/18:1(11Z)/0:0); DG(18:4(6Z,9Z,12Z,15Z)/18:1(9Z)/0:0); DG(18:4(6Z,9Z,12Z,15Z)/18:2(9Z,12Z)/0:0); DG(18:4(6Z,9Z,12Z,15Z)/18:3(6Z,9Z,12Z)/0:0); DG(18:4(6Z,9Z,12Z,15Z)/18:3(9Z,12Z,15Z)/0:0); DG(18:4(6Z,9Z,12Z,15Z)/18:4(6Z,9Z,12Z,15Z)/0:0); DG(18:4(6Z,9Z,12Z,15Z)/20:0/0:0); DG(18:4(6Z,9Z,12Z,15Z)/20:1(11Z)/0:0); DG(18:4(6Z,9Z,12Z,15Z)/20:2(11Z,14Z)/0:0); DG(18:4(6Z,9Z,12Z,15Z)/20:3(5Z,8Z,11Z)/0:0); DG(18:4(6Z,9Z,12Z,15Z)/20:3(8Z,11Z,14Z)/0:0); DG(18:4(6Z,9Z,12Z,15Z)/20:4(5Z,8Z,11Z,14Z)/0:0); DG(18:4(6Z,9Z,12Z,15Z)/20:4(8Z,11Z,14Z,17Z)/0:0); DG(18:4(6Z,9Z,12Z,15Z)/20:5(5Z,8Z,11Z,14Z,17Z)/0:0); DG(18:4(6Z,9Z,12Z,15Z)/22:0/0:0); DG(18:4(6Z,9Z,12Z,15Z)/22:1(13Z)/0:0); DG(18:4(6Z,9Z,12Z,15Z)/22:2(13Z,16Z)/0:0); DG(18:4(6Z,9Z,12Z,15Z)/22:4(7Z,10Z,13Z,16Z)/0:0); DG(18:4(6Z,9Z,12Z,15Z)/22:5(4Z,7Z,10Z,13Z,16Z)/0:0); DG(18:4(6Z,9Z,12Z,15Z)/22:5(7Z,10Z,13Z,16Z,19Z)/0:0); DG(18:4(6Z,9Z,12Z,15Z)/22:6(4Z,7Z,10Z,13Z,16Z,19Z)/0:0); DG(18:4(6Z,9Z,12Z,15Z)/24:0/0:0); DG(18:4(6Z,9Z,12Z,15Z)/24:1(15Z)/0:0); DG(20:0/14:0/0:0); DG(20:0/14:1(9Z)/0:0); DG(20:0/15:0/0:0); DG(20:0/16:0/0:0); DG(20:0/16:1(9Z)/0:0); DG(20:0/18:0/0:0); DG(20:0/18:1(11Z)/0:0); DG(20:0/18:1(9Z)/0:0); DG(20:0/18:2(9Z,12Z)/0:0); DG(20:0/18:3(6Z,9Z,12Z)/0:0); DG(20:0/18:3(9Z,12Z,15Z)/0:0); DG(20:0/18:4(6Z,9Z,12Z,15Z)/0:0); DG(20:0/20:0/0:0); DG(20:0/20:1(11Z)/0:0); DG(20:0/20:2(11Z,14Z)/0:0); DG(20:0/20:3(5Z,8Z,11Z)/0:0); DG(20:0/20:3(8Z,11Z,14Z)/0:0); DG(20:0/20:4(5Z,8Z,11Z,14Z)/0:0); DG(20:0/20:4(8Z,11Z,14Z,17Z)/0:0); DG(20:0/20:5(5Z,8Z,11Z,14Z,17Z)/0:0); DG(20:0/22:0/0:0); DG(20:0/22:1(13Z)/0:0); DG(20:0/22:2(13Z,16Z)/0:0); DG(20:0/22:4(7Z,10Z,13Z,16Z)/0:0); DG(20:0/22:5(4Z,7Z,10Z,13Z,16Z)/0:0); DG(20:0/22:5(7Z,10Z,13Z,16Z,19Z)/0:0); DG(20:0/22:6(4Z,7Z,10Z,13Z,16Z,19Z)/0:0); DG(20:0/24:0/0:0); DG(20:0/24:1(15Z)/0:0); DG(20:1(11Z)/14:0/0:0); DG(20:1(11Z)/14:1(9Z)/0:0); DG(20:1(11Z)/15:0/0:0); DG(20:1(11Z)/16:0/0:0); DG(20:1(11Z)/16:1(9Z)/0:0); DG(20:1(11Z)/18:0/0:0); DG(20:1(11Z)/18:1(11Z)/0:0); DG(20:1(11Z)/18:1(9Z)/0:0); DG(20:1(11Z)/18:2(9Z,12Z)/0:0); DG(20:1(11Z)/18:3(6Z,9Z,12Z)/0:0); DG(20:1(11Z)/18:3(9Z,12Z,15Z)/0:0); DG(20:1(11Z)/18:4(6Z,9Z,12Z,15Z)/0:0); DG(20:1(11Z)/20:0/0:0); DG(20:1(11Z)/20:1(11Z)/0:0); DG(20:1(11Z)/20:2(11Z,14Z)/0:0); DG(20:1(11Z)/20:3(5Z,8Z,11Z)/0:0); DG(20:1(11Z)/20:3(8Z,11Z,14Z)/0:0); DG(20:1(11Z)/20:4(5Z,8Z,11Z,14Z)/0:0); DG(20:1(11Z)/20:4(8Z,11Z,14Z,17Z)/0:0); DG(20:1(11Z)/20:5(5Z,8Z,11Z,14Z,17Z)/0:0); DG(20:1(11Z)/22:0/0:0); DG(20:1(11Z)/22:1(13Z)/0:0); DG(20:1(11Z)/22:2(13Z,16Z)/0:0); DG(20:1(11Z)/22:4(7Z,10Z,13Z,16Z)/0:0); DG(20:1(11Z)/22:5(4Z,7Z,10Z,13Z,16Z)/0:0); DG(20:1(11Z)/22:5(7Z,10Z,13Z,16Z,19Z)/0:0); DG(20:1(11Z)/22:6(4Z,7Z,10Z,13Z,16Z,19Z)/0:0); DG(20:1(11Z)/24:0/0:0); DG(20:1(11Z)/24:1(15Z)/0:0); DG(20:2(11Z,14Z)/14:0/0:0); DG(20:2(11Z,14Z)/14:1(9Z)/0:0); DG(20:2(11Z,14Z)/15:0/0:0); DG(20:2(11Z,14Z)/16:0/0:0); DG(20:2(11Z,14Z)/16:1(9Z)/0:0); DG(20:2(11Z,14Z)/18:0/0:0); DG(20:2(11Z,14Z)/18:1(11Z)/0:0); DG(20:2(11Z,14Z)/18:1(9Z)/0:0); DG(20:2(11Z,14Z)/18:2(9Z,12Z)/0:0); DG(20:2(11Z,14Z)/18:3(6Z,9Z,12Z)/0:0); DG(20:2(11Z,14Z)/18:3(9Z,12Z,15Z)/0:0); DG(20:2(11Z,14Z)/18:4(6Z,9Z,12Z,15Z)/0:0); DG(20:2(11Z,14Z)/20:0/0:0); DG(20:2(11Z,14Z)/20:1(11Z)/0:0); DG(20:2(11Z,14Z)/20:2(11Z,14Z)/0:0); DG(20:2(11Z,14Z)/20:3(5Z,8Z,11Z)/0:0); DG(20:2(11Z,14Z)/20:3(8Z,11Z,14Z)/0:0); DG(20:2(11Z,14Z)/20:4(5Z,8Z,11Z,14Z)/0:0); DG(20:2(11Z,14Z)/20:4(8Z,11Z,14Z,17Z)/0:0); DG(20:2(11Z,14Z)/20:5(5Z,8Z,11Z,14Z,17Z)/0:0); DG(20:2(11Z,14Z)/22:0/0:0); DG(20:2(11Z,14Z)/22:1(13Z)/0:0); DG(20:2(11Z,14Z)/22:2(13Z,16Z)/0:0); DG(20:2(11Z,14Z)/22:4(7Z,10Z,13Z,16Z)/0:0); DG(20:2(11Z,14Z)/22:5(4Z,7Z,10Z,13Z,16Z)/0:0); DG(20:2(11Z,14Z)/22:5(7Z,10Z,13Z,16Z,19Z)/0:0); DG(20:2(11Z,14Z)/22:6(4Z,7Z,10Z,13Z,16Z,19Z)/0:0); DG(20:2(11Z,14Z)/24:0/0:0); DG(20:2(11Z,14Z)/24:1(15Z)/0:0); DG(20:3(5Z,8Z,11Z)/14:0/0:0); DG(20:3(5Z,8Z,11Z)/14:1(9Z)/0:0); DG(20:3(5Z,8Z,11Z)/15:0/0:0); DG(20:3(5Z,8Z,11Z)/16:0/0:0); DG(20:3(5Z,8Z,11Z)/16:1(9Z)/0:0); DG(20:3(5Z,8Z,11Z)/18:0/0:0); DG(20:3(5Z,8Z,11Z)/18:1(11Z)/0:0); DG(20:3(5Z,8Z,11Z)/18:1(9Z)/0:0); DG(20:3(5Z,8Z,11Z)/18:2(9Z,12Z)/0:0); DG(20:3(5Z,8Z,11Z)/18:3(6Z,9Z,12Z)/0:0); DG(20:3(5Z,8Z,11Z)/18:3(9Z,12Z,15Z)/0:0); DG(20:3(5Z,8Z,11Z)/18:4(6Z,9Z,12Z,15Z)/0:0); DG(20:3(5Z,8Z,11Z)/20:0/0:0); DG(20:3(5Z,8Z,11Z)/20:1(11Z)/0:0); DG(20:3(5Z,8Z,11Z)/20:2(11Z,14Z)/0:0); DG(20:3(5Z,8Z,11Z)/20:3(5Z,8Z,11Z)/0:0); DG(20:3(5Z,8Z,11Z)/20:3(8Z,11Z,14Z)/0:0); DG(20:3(5Z,8Z,11Z)/20:4(5Z,8Z,11Z,14Z)/0:0); DG(20:3(5Z,8Z,11Z)/20:4(8Z,11Z,14Z,17Z)/0:0); DG(20:3(5Z,8Z,11Z)/20:5(5Z,8Z,11Z,14Z,17Z)/0:0); DG(20:3(5Z,8Z,11Z)/22:0/0:0); DG(20:3(5Z,8Z,11Z)/22:1(13Z)/0:0); DG(20:3(5Z,8Z,11Z)/22:2(13Z,16Z)/0:0); DG(20:3(5Z,8Z,11Z)/22:4(7Z,10Z,13Z,16Z)/0:0); DG(20:3(5Z,8Z,11Z)/22:5(4Z,7Z,10Z,13Z,16Z)/0:0); DG(20:3(5Z,8Z,11Z)/22:5(7Z,10Z,13Z,16Z,19Z)/0:0); DG(20:3(5Z,8Z,11Z)/22:6(4Z,7Z,10Z,13Z,16Z,19Z)/0:0); DG(20:3(5Z,8Z,11Z)/24:0/0:0); DG(20:3(5Z,8Z,11Z)/24:1(15Z)/0:0); DG(20:3(8Z,11Z,14Z)/14:0/0:0); DG(20:3(8Z,11Z,14Z)/14:1(9Z)/0:0); DG(20:3(8Z,11Z,14Z)/15:0/0:0); DG(20:3(8Z,11Z,14Z)/16:0/0:0); DG(20:3(8Z,11Z,14Z)/16:1(9Z)/0:0); DG(20:3(8Z,11Z,14Z)/18:0/0:0); DG(20:3(8Z,11Z,14Z)/18:1(11Z)/0:0); DG(20:3(8Z,11Z,14Z)/18:1(9Z)/0:0); DG(20:3(8Z,11Z,14Z)/18:2(9Z,12Z)/0:0); DG(20:3(8Z,11Z,14Z)/18:3(6Z,9Z,12Z)/0:0); DG(20:3(8Z,11Z,14Z)/18:3(9Z,12Z,15Z)/0:0); DG(20:3(8Z,11Z,14Z)/18:4(6Z,9Z,12Z,15Z)/0:0); DG(20:3(8Z,11Z,14Z)/20:0/0:0); DG(20:3(8Z,11Z,14Z)/20:1(11Z)/0:0); DG(20:3(8Z,11Z,14Z)/20:2(11Z,14Z)/0:0); DG(20:3(8Z,11Z,14Z)/20:3(5Z,8Z,11Z)/0:0); DG(20:3(8Z,11Z,14Z)/20:3(8Z,11Z,14Z)/0:0); DG(20:3(8Z,11Z,14Z)/20:4(5Z,8Z,11Z,14Z)/0:0); DG(20:3(8Z,11Z,14Z)/20:4(8Z,11Z,14Z,17Z)/0:0); DG(20:3(8Z,11Z,14Z)/20:5(5Z,8Z,11Z,14Z,17Z)/0:0); DG(20:3(8Z,11Z,14Z)/22:0/0:0); DG(20:3(8Z,11Z,14Z)/22:1(13Z)/0:0); DG(20:3(8Z,11Z,14Z)/22:2(13Z,16Z)/0:0); DG(20:3(8Z,11Z,14Z)/22:4(7Z,10Z,13Z,16Z)/0:0); DG(20:3(8Z,11Z,14Z)/22:5(4Z,7Z,10Z,13Z,16Z)/0:0); DG(20:3(8Z,11Z,14Z)/22:5(7Z,10Z,13Z,16Z,19Z)/0:0); DG(20:3(8Z,11Z,14Z)/22:6(4Z,7Z,10Z,13Z,16Z,19Z)/0:0); DG(20:3(8Z,11Z,14Z)/24:0/0:0); DG(20:3(8Z,11Z,14Z)/24:1(15Z)/0:0); DG(20:4(5Z,8Z,11Z,14Z)/14:0/0:0); DG(20:4(5Z,8Z,11Z,14Z)/14:1(9Z)/0:0); DG(20:4(5Z,8Z,11Z,14Z)/15:0/0:0); DG(20:4(5Z,8Z,11Z,14Z)/16:0/0:0); DG(20:4(5Z,8Z,11Z,14Z)/16:1(9Z)/0:0); DG(20:4(5Z,8Z,11Z,14Z)/18:0/0:0); DG(20:4(5Z,8Z,11Z,14Z)/18:1(11Z)/0:0); DG(20:4(5Z,8Z,11Z,14Z)/18:1(9Z)/0:0); DG(20:4(5Z,8Z,11Z,14Z)/18:2(9Z,12Z)/0:0); DG(20:4(5Z,8Z,11Z,14Z)/18:3(6Z,9Z,12Z)/0:0); DG(20:4(5Z,8Z,11Z,14Z)/18:3(9Z,12Z,15Z)/0:0); DG(20:4(5Z,8Z,11Z,14Z)/18:4(6Z,9Z,12Z,15Z)/0:0); DG(20:4(5Z,8Z,11Z,14Z)/20:0/0:0); DG(20:4(5Z,8Z,11Z,14Z)/20:1(11Z)/0:0); DG(20:4(5Z,8Z,11Z,14Z)/20:2(11Z,14Z)/0:0); DG(20:4(5Z,8Z,11Z,14Z)/20:3(5Z,8Z,11Z)/0:0); DG(20:4(5Z,8Z,11Z,14Z)/20:3(8Z,11Z,14Z)/0:0); DG(20:4(5Z,8Z,11Z,14Z)/20:4(5Z,8Z,11Z,14Z)/0:0); DG(20:4(5Z,8Z,11Z,14Z)/20:4(8Z,11Z,14Z,17Z)/0:0); DG(20:4(5Z,8Z,11Z,14Z)/20:5(5Z,8Z,11Z,14Z,17Z)/0:0); DG(20:4(5Z,8Z,11Z,14Z)/22:0/0:0); DG(20:4(5Z,8Z,11Z,14Z)/22:1(13Z)/0:0); DG(20:4(5Z,8Z,11Z,14Z)/22:2(13Z,16Z)/0:0); DG(20:4(5Z,8Z,11Z,14Z)/22:4(7Z,10Z,13Z,16Z)/0:0); DG(20:4(5Z,8Z,11Z,14Z)/22:5(4Z,7Z,10Z,13Z,16Z)/0:0); DG(20:4(5Z,8Z,11Z,14Z)/22:5(7Z,10Z,13Z,16Z,19Z)/0:0); DG(20:4(5Z,8Z,11Z,14Z)/22:6(4Z,7Z,10Z,13Z,16Z,19Z)/0:0); DG(20:4(5Z,8Z,11Z,14Z)/24:0/0:0); DG(20:4(5Z,8Z,11Z,14Z)/24:1(15Z)/0:0); DG(20:4(8Z,11Z,14Z,17Z)/14:0/0:0); DG(20:4(8Z,11Z,14Z,17Z)/14:1(9Z)/0:0); DG(20:4(8Z,11Z,14Z,17Z)/15:0/0:0); DG(20:4(8Z,11Z,14Z,17Z)/16:0/0:0); DG(20:4(8Z,11Z,14Z,17Z)/16:1(9Z)/0:0); DG(20:4(8Z,11Z,14Z,17Z)/18:0/0:0); DG(20:4(8Z,11Z,14Z,17Z)/18:1(11Z)/0:0); DG(20:4(8Z,11Z,14Z,17Z)/18:1(9Z)/0:0); DG(20:4(8Z,11Z,14Z,17Z)/18:2(9Z,12Z)/0:0); DG(20:4(8Z,11Z,14Z,17Z)/18:3(6Z,9Z,12Z)/0:0); DG(20:4(8Z,11Z,14Z,17Z)/18:3(9Z,12Z,15Z)/0:0); DG(20:4(8Z,11Z,14Z,17Z)/18:4(6Z,9Z,12Z,15Z)/0:0); DG(20:4(8Z,11Z,14Z,17Z)/20:0/0:0); DG(20:4(8Z,11Z,14Z,17Z)/20:1(11Z)/0:0); DG(20:4(8Z,11Z,14Z,17Z)/20:2(11Z,14Z)/0:0); DG(20:4(8Z,11Z,14Z,17Z)/20:3(5Z,8Z,11Z)/0:0); DG(20:4(8Z,11Z,14Z,17Z)/20:3(8Z,11Z,14Z)/0:0); DG(20:4(8Z,11Z,14Z,17Z)/20:4(5Z,8Z,11Z,14Z)/0:0); DG(20:4(8Z,11Z,14Z,17Z)/20:4(8Z,11Z,14Z,17Z)/0:0); DG(20:4(8Z,11Z,14Z,17Z)/20:5(5Z,8Z,11Z,14Z,17Z)/0:0); DG(20:4(8Z,11Z,14Z,17Z)/22:0/0:0); DG(20:4(8Z,11Z,14Z,17Z)/22:1(13Z)/0:0); DG(20:4(8Z,11Z,14Z,17Z)/22:2(13Z,16Z)/0:0); DG(20:4(8Z,11Z,14Z,17Z)/22:4(7Z,10Z,13Z,16Z)/0:0); DG(20:4(8Z,11Z,14Z,17Z)/22:5(4Z,7Z,10Z,13Z,16Z)/0:0); DG(20:4(8Z,11Z,14Z,17Z)/22:5(7Z,10Z,13Z,16Z,19Z)/0:0); DG(20:4(8Z,11Z,14Z,17Z)/22:6(4Z,7Z,10Z,13Z,16Z,19Z)/0:0); DG(20:4(8Z,11Z,14Z,17Z)/24:0/0:0); DG(20:4(8Z,11Z,14Z,17Z)/24:1(15Z)/0:0); DG(20:5(5Z,8Z,11Z,14Z,17Z)/14:0/0:0); DG(20:5(5Z,8Z,11Z,14Z,17Z)/14:1(9Z)/0:0); DG(20:5(5Z,8Z,11Z,14Z,17Z)/15:0/0:0); DG(20:5(5Z,8Z,11Z,14Z,17Z)/16:0/0:0); DG(20:5(5Z,8Z,11Z,14Z,17Z)/16:1(9Z)/0:0); DG(20:5(5Z,8Z,11Z,14Z,17Z)/18:0/0:0); DG(20:5(5Z,8Z,11Z,14Z,17Z)/18:1(11Z)/0:0); DG(20:5(5Z,8Z,11Z,14Z,17Z)/18:1(9Z)/0:0); DG(20:5(5Z,8Z,11Z,14Z,17Z)/18:2(9Z,12Z)/0:0); DG(20:5(5Z,8Z,11Z,14Z,17Z)/18:3(6Z,9Z,12Z)/0:0); DG(20:5(5Z,8Z,11Z,14Z,17Z)/18:3(9Z,12Z,15Z)/0:0); DG(20:5(5Z,8Z,11Z,14Z,17Z)/18:4(6Z,9Z,12Z,15Z)/0:0); DG(20:5(5Z,8Z,11Z,14Z,17Z)/20:0/0:0); DG(20:5(5Z,8Z,11Z,14Z,17Z)/20:1(11Z)/0:0); DG(20:5(5Z,8Z,11Z,14Z,17Z)/20:2(11Z,14Z)/0:0); DG(20:5(5Z,8Z,11Z,14Z,17Z)/20:3(5Z,8Z,11Z)/0:0); DG(20:5(5Z,8Z,11Z,14Z,17Z)/20:3(8Z,11Z,14Z)/0:0); DG(20:5(5Z,8Z,11Z,14Z,17Z)/20:4(5Z,8Z,11Z,14Z)/0:0); DG(20:5(5Z,8Z,11Z,14Z,17Z)/20:4(8Z,11Z,14Z,17Z)/0:0); DG(20:5(5Z,8Z,11Z,14Z,17Z)/20:5(5Z,8Z,11Z,14Z,17Z)/0:0); DG(20:5(5Z,8Z,11Z,14Z,17Z)/22:0/0:0); DG(20:5(5Z,8Z,11Z,14Z,17Z)/22:1(13Z)/0:0); DG(20:5(5Z,8Z,11Z,14Z,17Z)/22:2(13Z,16Z)/0:0); DG(20:5(5Z,8Z,11Z,14Z,17Z)/22:4(7Z,10Z,13Z,16Z)/0:0); DG(20:5(5Z,8Z,11Z,14Z,17Z)/22:5(4Z,7Z,10Z,13Z,16Z)/0:0); DG(20:5(5Z,8Z,11Z,14Z,17Z)/22:5(7Z,10Z,13Z,16Z,19Z)/0:0); DG(20:5(5Z,8Z,11Z,14Z,17Z)/22:6(4Z,7Z,10Z,13Z,16Z,19Z)/0:0); DG(20:5(5Z,8Z,11Z,14Z,17Z)/24:0/0:0); DG(20:5(5Z,8Z,11Z,14Z,17Z)/24:1(15Z)/0:0); DG(22:0/14:0/0:0); DG(22:0/14:1(9Z)/0:0); DG(22:0/15:0/0:0); DG(22:0/16:0/0:0); DG(22:0/16:1(9Z)/0:0); DG(22:0/18:0/0:0); DG(22:0/18:1(11Z)/0:0); DG(22:0/18:1(9Z)/0:0); DG(22:0/18:2(9Z,12Z)/0:0); DG(22:0/18:3(6Z,9Z,12Z)/0:0); DG(22:0/18:3(9Z,12Z,15Z)/0:0); DG(22:0/18:4(6Z,9Z,12Z,15Z)/0:0); DG(22:0/20:0/0:0); DG(22:0/20:1(11Z)/0:0); DG(22:0/20:2(11Z,14Z)/0:0); DG(22:0/20:3(5Z,8Z,11Z)/0:0); DG(22:0/20:3(8Z,11Z,14Z)/0:0); DG(22:0/20:4(5Z,8Z,11Z,14Z)/0:0); DG(22:0/20:4(8Z,11Z,14Z,17Z)/0:0); DG(22:0/20:5(5Z,8Z,11Z,14Z,17Z)/0:0)